Pathway: Galactose metabolism - Burkholderia pseudomallei 668
KEGG pathway bpd00052
Organism: Burkholderia pseudomallei 668 (Prokaryotes > Bacteria > Betaproteobacteria > Burkholderia)
Derived from the reference map by orthology, which does not show that the pathway is active here.
Class: Metabolism > Carbohydrate metabolism

## Galactonate degradation, De Ley-Doudoroff pathway, galactonate => glycerate-3P (module M00552, complete in this genome)
Step 1: D-Galactonate => 2-Dehydro-3-deoxy-D-galactonate. D-Galactonate <=> 2-Dehydro-3-deoxy-D-galactonate + H2O (R03033, EC 4.2.1.6). Catalysed by galactonate dehydratase: BURPS668_0740.
Step 2: 2-Dehydro-3-deoxy-D-galactonate => 2-Dehydro-3-deoxy-6-phospho-D-galactonate. ATP + 2-Dehydro-3-deoxy-D-galactonate <=> ADP + 2-Dehydro-3-deoxy-6-phospho-D-galactonate (R03387, EC 2.7.1.58). Catalysed by 2-dehydro-3-deoxygalactonokinase: dgoK (BURPS668_3451).
Step 3: 2-Dehydro-3-deoxy-6-phospho-D-galactonate => D-Glyceraldehyde 3-phosphate. 2-Dehydro-3-deoxy-6-phospho-D-galactonate <=> Pyruvate + D-Glyceraldehyde 3-phosphate (R01064, EC 4.1.2.21). Catalysed by 2-dehydro-3-deoxyphosphogalactonate aldolase: BURPS668_3450.
Step 4: D-Glyceraldehyde 3-phosphate => 3-Phospho-D-glyceroyl phosphate. D-Glyceraldehyde 3-phosphate + Orthophosphate + NAD+ <=> 3-Phospho-D-glyceroyl phosphate + NADH + H+ (R01061, EC 1.2.1.12). Catalysed by glyceraldehyde 3-phosphate dehydrogenase (phosphorylating): gap (BURPS668_3430).
Step 5: 3-Phospho-D-glyceroyl phosphate => 3-Phospho-D-glycerate. ATP + 3-Phospho-D-glycerate <=> ADP + 3-Phospho-D-glyceroyl phosphate (R01512, EC 2.7.2.3). Catalysed by phosphoglycerate kinase: pgk (BURPS668_0833).

## Galactose degradation, Leloir pathway, galactose => alpha-D-glucose-1P (module M00632, partly present)
Step 1: D-Galactose <=> alpha-D-Galactose (R10619, EC 5.1.3.3). Catalysed by aldose 1-epimerase: BURPS668_3444.
Step 2: alpha-D-Galactose => alpha-D-Galactose 1-phosphate. Reaction R01092. No gene is listed for this step.
Step 3: alpha-D-Galactose 1-phosphate + UDP-glucose <=> UDP-alpha-D-galactose + D-Glucose 1-phosphate. Reaction R00955. No gene is listed for this step.
Step 4: UDP-alpha-D-galactose <=> UDP-glucose. UDP-glucose <=> UDP-alpha-D-galactose (R00291, EC 5.1.3.2). Catalysed by UDP-glucose 4-epimerase: galE (BURPS668_3087).

## Further reactions
D-Tagatose 6-phosphate <=> D-Tagatose 1,6-bisphosphate. D-Tagatose 6-phosphate + ATP <=> D-Tagatose 1,6-bisphosphate + ADP (R03236, EC 2.7.1.11). Catalysed by 6-phosphofructokinase 2: pfk (BURPS668_A2801).
D-Tagatose 1,6-bisphosphate <=> Glycerone phosphate + D-Glyceraldehyde 3-phosphate (R01069, EC 4.1.2.40). Catalysed by D-tagatose-1,6-bisphosphate aldolase subunit GatZ/KbaZ: BURPS668_0870.
D-Tagatose 6-phosphate <=> D-Tagatose 1,6-bisphosphate. CTP + D-Tagatose 6-phosphate <=> CDP + D-Tagatose 1,6-bisphosphate (R03237, EC 2.7.1.11). Catalysed by 6-phosphofructokinase 2: pfk.
D-Tagatose 6-phosphate <=> D-Tagatose 1,6-bisphosphate. UTP + D-Tagatose 6-phosphate <=> UDP + D-Tagatose 1,6-bisphosphate (R03238, EC 2.7.1.11). Catalysed by 6-phosphofructokinase 2: pfk.
D-Tagatose 6-phosphate <=> D-Tagatose 1,6-bisphosphate. ITP + D-Tagatose 6-phosphate <=> IDP + D-Tagatose 1,6-bisphosphate (R03239, EC 2.7.1.11). Catalysed by 6-phosphofructokinase 2: pfk.
D-Galactose => D-Galactonate. D-Galactose + Oxygen + H2O <=> D-Galactonate + Hydrogen peroxide (R01098, EC 1.1.3.9). Catalysed by galactose oxidase: BURPS668_1572.
alpha-D-Glucose <=> alpha-D-Glucose 6-phosphate. ATP + alpha-D-Glucose <=> ADP + alpha-D-Glucose 6-phosphate (R01786, EC 2.7.1.2). Catalysed by glucokinase: glk (BURPS668_3001).
D-Glucose 1-phosphate <=> UDP-glucose. UTP + D-Glucose 1-phosphate <=> Diphosphate + UDP-glucose (R00289, EC 2.7.7.9). Catalysed by UTP--glucose-1-phosphate uridylyltransferase: galU (BURPS668_A2422), galU (BURPS668_3209), galU (BURPS668_1668).
D-Glucose 1-phosphate <=> alpha-D-Glucose 6-phosphate (R00959, EC 5.4.2.2). Catalysed by phosphomannomutase / phosphoglucomutase: BURPS668_3083.

## Modules complete in this genome
Galactonate degradation, De Ley-Doudoroff pathway, galactonate => glycerate-3P (M00552)
